One subsystem of SRR9206507.asm1 (Gibbons-Lab/2021_microbiome_course_data), a genome-scale metabolic model of an organism or community that the file does not name: 3 reactions and 1 gene.
The model file names no subsystems; reactions are grouped by the subsystem or pathway that their identifiers have in BiGG, VMH, KEGG or MetaCyc, so a group may be only a fragment of its pathway.

1. Mannase
   H2O + Mannotetraose → D-Mannose + Mannotriose (beta-1,4)  (cytosol)
   Genes: k141_13_126

2. Mannase
   H2O + Mannotriose (beta-1,4) → D-Mannose + Mannobiose (beta-1,4)  (cytosol)
   Genes: k141_13_126

3. Mannase
   H2O + Mannobiose (beta-1,4) → 2 D-Mannose  (cytosol)
   Genes: k141_13_126

Subsystem: Mannan Metabolism